Pyrimidine metabolism in Subdoligranulum variabile
Subsystem of 214851.0 (lanl/friendlyNets), a genome-scale metabolic model of Subdoligranulum variabile. It holds 49 reactions and 32 genes.
The model file names no subsystems; reactions are grouped by the subsystem or pathway that their identifiers have in BiGG, VMH, KEGG or MetaCyc, so a group may be only a fragment of its pathway.

1. ATP:CMP phosphotransferase, EC 2.7.4.14, 2.7.4.25
   ATP + CMP + H+ <-> ADP + CDP  (cytosol)
   Genes: WP_007045559.1 or WP_007048003.1 or WP_007047556.1

2. ATP:CDP phosphotransferase, EC 2.7.4.6
   ATP + CDP -> ADP + CTP  (cytosol)

3. 2'-Deoxyuridine 5'-triphosphate:oxydized-thioredoxin 2'-oxidoreductase, EC 1.17.4.2
   trdrd + CTP -> trdox + H2O + dCTP  (cytosol)
   Genes: WP_007047774.1

4. dCTP:cytidine 5'-phosphotransferase, EC 2.7.1.48
   dCTP + Cytidine <-> CMP + H+ + dCDP  (cytosol)
   Genes: WP_007046757.1 or WP_007047952.1 or WP_007046567.1

5. ATP:dCMP phosphotransferase, EC 2.7.4.14, 2.7.4.25
   dCMP + ATP + H+ <-> dCDP + ADP  (cytosol)
   Genes: WP_007045559.1 or WP_007048003.1 or WP_007047556.1

6. dCTP:uridine 5'-phosphotransferase, EC 2.7.1.48
   Uridine + dCTP <-> H+ + UMP + dCDP  (cytosol)
   Genes: WP_007046757.1 or WP_007047952.1 or WP_007046567.1

7. dATP:uridine 5'-phosphotransferase, EC 2.7.1.48
   dATP + Uridine <-> dADP + H+ + UMP  (cytosol)
   Genes: WP_007046757.1 or WP_007047952.1 or WP_007046567.1

8. dGTP:uridine 5'-phosphotransferase, EC 2.7.1.48
   dGTP + Uridine <-> H+ + UMP + dGDP  (cytosol)
   Genes: WP_007046757.1 or WP_007047952.1 or WP_007046567.1

9. ATP:UMP phosphotransferase, EC 2.7.4.14, 2.7.4.22, 2.7.4.4
   ATP + H+ + UMP <-> ADP + UDP  (cytosol)
   Genes: WP_007046595.1

10. dUTP:uridine 5'-phosphotransferase, EC 2.7.1.48
   Uridine + dUTP <-> H+ + UMP + dUDP  (cytosol)
   Genes: WP_007046757.1 or WP_007047952.1 or WP_007046567.1

11. ITP:uridine 5'-phosphotransferase, EC 2.7.1.48
   ITP + Uridine <-> H+ + IDP + UMP  (cytosol)
   Genes: WP_007046757.1 or WP_007047952.1 or WP_007046567.1

12. ITP:cytidine 5'-phosphotransferase, EC 2.7.1.48
   ITP + Cytidine <-> IDP + CMP + H+  (cytosol)
   Genes: WP_007046757.1 or WP_007047952.1 or WP_007046567.1

13. dUTP:cytidine 5'-phosphotransferase, EC 2.7.1.48
   dUTP + Cytidine <-> dUDP + CMP + H+  (cytosol)
   Genes: WP_007046757.1 or WP_007047952.1 or WP_007046567.1

14. ATP:dUMP phosphotransferase, EC 2.7.4.4, 2.7.4.9
   ATP + H+ + dUMP <-> ADP + dUDP  (cytosol)
   Genes: WP_007046495.1

15. dGTP:cytidine 5'-phosphotransferase, EC 2.7.1.48
   dGTP + Cytidine <-> CMP + H+ + dGDP  (cytosol)
   Genes: WP_007046757.1 or WP_007047952.1 or WP_007046567.1

16. dATP:cytidine 5'-phosphotransferase, EC 2.7.1.48
   dATP + Cytidine <-> CMP + H+ + dADP  (cytosol)
   Genes: WP_007046757.1 or WP_007047952.1 or WP_007046567.1

17. NADPH:oxidized-thioredoxin oxidoreductase, EC 1.6.4.5, 1.8.1.9
   NADPH + H+ + trdox <-> NADP + trdrd  (cytosol)
   Genes: WP_007048581.1 or WP_040918456.1 or WP_007047993.1 or WP_007047707.1

18. 2'-Deoxyuridine 5'-triphosphate:oxydized-thioredoxin 2'-oxidoreductase, EC 1.17.4.2
   UTP + trdrd -> H2O + dUTP + trdox  (cytosol)
   Genes: WP_007047774.1

19. dUTP nucleotidohydrolase, EC 3.6.1.19, 3.6.1.23
   H2O + dUTP -> PPi + 2 H+ + dUMP  (cytosol)
   Genes: WP_187118527.1

20. CTP diphosphohydrolase (diphosphate-forming), EC 3.6.1.-, 3.6.1.65, 3.6.1.8
   H2O + CTP -> PPi + CMP + 2 H+  (cytosol)
   Genes: WP_007046565.1

21. dCMP aminohydrolase, EC 3.5.4.12
   H2O + H+ + dCMP -> dUMP + NH3  (cytosol)
   Genes: WP_007046756.1

22. (S)-Dihydroorotate amidohydrolase, EC 3.5.2.3
   S-Dihydroorotate + H2O <-> N-Carbamoyl-L-aspartate + H+  (cytosol)
   Genes: WP_007047095.1

23. GTP:cytidine 5'-phosphotransferase, EC 2.7.1.-, 2.7.1.48
   GTP + Cytidine -> GDP + CMP + H+  (cytosol)
   Genes: WP_007046757.1 or WP_007047952.1 or WP_007046567.1

24. thymidine:phosphate deoxy-alpha-D-ribosyltransferase, EC 2.4.2.2, 2.4.2.4
   Thymidine + Phosphate <-> Thymine + deoxyribose-1-phosphate  (cytosol)
   Genes: WP_040917683.1

25. deoxyuridine:orthophosphate 2-deoxy-D-ribosyltransferase, EC 2.4.2.1, 2.4.2.23, 2.4.2.3
   Phosphate + Deoxyuridine <-> Uracil + deoxyribose-1-phosphate  (cytosol)
   Genes: WP_040917683.1 or WP_007046602.1 or WP_007046913.1

26. UMP:diphosphate phospho-alpha-D-ribosyltransferase, EC 2.4.2.9
   Uracil + PRPP -> PPi + H+ + UMP  (cytosol)
   Genes: WP_007045961.1

27. Uridine:phosphate alpha-D-ribosyltransferase, EC 2.4.2.2, 2.4.2.3
   Phosphate + Uridine <-> Uracil + Ribose 1-phosphate  (cytosol)
   Genes: WP_040917683.1

28. Cytidine:orthophosphate alpha-D-ribosyltransferase, EC 2.4.2.2
   Phosphate + Cytidine <-> Cytosine + Ribose 1-phosphate  (cytosol)
   Genes: WP_040917683.1

29. dTTP:cytidine 5'-phosphotransferase, EC 2.7.1.48
   TTP + Cytidine -> CMP + H+ + dTDP  (cytosol)
   Genes: WP_007046757.1 or WP_007047952.1 or WP_007046567.1

30. ATP:dTMP phosphotransferase, EC 2.7.4.12, 2.7.4.13, 2.7.4.9
   ATP + H+ + dTMP <-> ADP + dTDP  (cytosol)
   Genes: WP_007046495.1

31. hydrogen-carbonate:L-glutamine amido-ligase (ADP-forming, carbamate-phosphorylating), EC 6.3.5.5
   H2O + 2 ATP + L-Glutamine + H2CO3 -> 2 ADP + Phosphate + L-Glutamate + 2 H+ + Carbamoylphosphate  (cytosol)
   Genes: WP_007047089.1 and WP_007047090.1

32. Carbamoyl-phosphate:L-aspartate carbamoyltransferase, EC 2.1.3.2
   L-Aspartate + Carbamoylphosphate -> Phosphate + H+ + N-Carbamoyl-L-aspartate  (cytosol)
   Genes: WP_007047052.1 or WP_007047051.1

33. ATP:cytidine 5'-phosphotransferase, EC 2.7.1.-, 2.7.1.213, 2.7.1.48
   ATP + Cytidine -> ADP + CMP + H+  (cytosol)
   Genes: WP_007046757.1 or WP_007047952.1 or WP_007046567.1

34. (S)-dihydroorotate:NAD+ oxidoreductase, EC 1.3.1.14, 1.3.3.2
   NAD + S-Dihydroorotate <-> NADH + H+ + Orotate  (cytosol)
   Genes: WP_007047093.1 or WP_007047092.1

35. Orotidine-5'-phosphate:diphosphate phospho-alpha-D-ribosyl-transferase, EC 2.4.2.10
   Orotate + PRPP -> PPi + H+ + Orotidylic acid  (cytosol)
   Genes: WP_007047091.1

36. orotidine-5'-phosphate carboxy-lyase (UMP-forming), EC 4.1.1.23
   Orotidylic acid + H+ -> UMP + CO2  (cytosol)
   Genes: WP_007047094.1

37. ATP:thymidine 5'-phosphotransferase, EC 2.7.1.21
   ATP + Thymidine -> dTMP + ADP + H+  (cytosol)
   Genes: WP_007046890.1

38. Deoxycytidine aminohydrolase, EC 3.5.4.14, 3.5.4.5
   Deoxycytidine + H2O + H+ -> NH3 + Deoxyuridine  (cytosol)
   Genes: WP_007046912.1

39. ATP:deoxyuridine 5'-phosphotransferase, EC 2.7.1.21
   Deoxyuridine + ATP -> ADP + H+ + dUMP  (cytosol)
   Genes: WP_007046890.1

40. Cytidine aminohydrolase, EC 3.5.4.5
   H2O + H+ + Cytidine -> NH3 + Uridine  (cytosol)
   Genes: WP_007046912.1

41. dTTP:uridine 5'-phosphotransferase, EC 2.7.1.48
   Uridine + TTP -> H+ + UMP + dTDP  (cytosol)
   Genes: WP_007046757.1 or WP_007047952.1 or WP_007046567.1

42. UTP:uridine 5'-phosphotransferase, EC 2.7.1.48
   UTP + Uridine -> UDP + H+ + UMP  (cytosol)
   Genes: WP_007046757.1 or WP_007047952.1 or WP_007046567.1

43. GTP:uridine 5'-phosphotransferase, EC 2.7.1.48
   GTP + Uridine -> GDP + H+ + UMP  (cytosol)
   Genes: WP_007046757.1 or WP_007047952.1 or WP_007046567.1

44. ATP:uridine 5'-phosphotransferase, EC 2.7.1.48
   ATP + Uridine -> ADP + H+ + UMP  (cytosol)
   Genes: WP_007046757.1 or WP_007047952.1 or WP_007046567.1

45. ATP:UDP phosphotransferase, EC 2.7.4.6
   ATP + UDP -> ADP + UTP  (cytosol)

46. Uridine triphosphate pyrophosphohydrolase, EC 3.6.1.19, 3.6.1.8
   H2O + UTP -> PPi + 2 H+ + UMP  (cytosol)
   Genes: WP_007046565.1

47. UTP:L-glutamine amido-ligase (ADP-forming), EC 6.3.4.2
   H2O + ATP + L-Glutamine + UTP -> ADP + Phosphate + L-Glutamate + CTP + 2 H+  (cytosol)
   Genes: WP_007047845.1

48. UTP:ammonia ligase(ADP-forming), EC 6.3.4.2
   ATP + NH3 + UTP -> ADP + Phosphate + CTP + 2 H+  (cytosol)
   Genes: WP_007047845.1

49. UTP:cytidine 5'-phosphotransferase, EC 2.7.1.48
   UTP + Cytidine -> UDP + CMP + H+  (cytosol)
   Genes: WP_007046757.1 or WP_007047952.1 or WP_007046567.1